# Aminoacyl-tRNA biosynthesis - Streptococcus pneumoniae SPN994038 (serotype 3)
KEGG pathway spnm00970
Organism: Streptococcus pneumoniae SPN994038 (serotype 3) (Prokaryotes > Bacteria > Bacilli > Streptococcus)
Derived from the reference map by orthology, which does not show that the pathway is active here.
Class: Genetic Information Processing > Translation

Reactions
* L-Tyrosine => L-Tyrosyl-tRNA(Tyr). ATP + L-Tyrosine + tRNA(Tyr) <=> AMP + Diphosphate + L-Tyrosyl-tRNA(Tyr) (R02918, EC 6.1.1.1). Catalysed by tyrosyl-tRNA synthetase: tyrS (SPN994038_18460).
* L-Alanine => L-Alanyl-tRNA. ATP + L-Alanine + tRNA(Ala) <=> AMP + Diphosphate + L-Alanyl-tRNA (R03038, EC 6.1.1.7). Catalysed by alanyl-tRNA synthetase: alaS (SPN994038_12030).
* L-Arginine => L-Arginyl-tRNA(Arg). ATP + L-Arginine + tRNA(Arg) <=> AMP + Diphosphate + L-Arginyl-tRNA(Arg) (R03646, EC 6.1.1.19). Catalysed by arginyl-tRNA synthetase: argS (SPN994038_18260).
* L-Asparagine => L-Asparaginyl-tRNA(Asn). ATP + L-Asparagine + tRNA(Asn) <=> AMP + Diphosphate + L-Asparaginyl-tRNA(Asn) (R03648, EC 6.1.1.22). Catalysed by asparaginyl-tRNA synthetase: asnS (SPN994038_13410).
* L-Asparaginyl-tRNA(Asn) => L-Aspartyl-tRNA(Asn). L-Asparaginyl-tRNA(Asn) + L-Glutamate + Orthophosphate + ADP <=> L-Aspartyl-tRNA(Asn) + L-Glutamine + ATP + H2O (R04212, EC 6.3.5.6). Catalysed by aspartyl-tRNA(Asn)/glutamyl-tRNA(Gln) amidotransferase subunit A: gatA (SPN994038_04150); aspartyl-tRNA(Asn)/glutamyl-tRNA(Gln) amidotransferase subunit B: gatB (SPN994038_04140); aspartyl-tRNA(Asn)/glutamyl-tRNA(Gln) amidotransferase subunit C: gatC (SPN994038_04160).
* L-Cysteine => L-Cysteinyl-tRNA(Cys). ATP + L-Cysteine + tRNA(Cys) <=> AMP + Diphosphate + L-Cysteinyl-tRNA(Cys) (R03650, EC 6.1.1.16). Catalysed by cysteinyl-tRNA synthetase: cysS (SPN994038_05330).
* L-Glutamate => L-Glutamyl-tRNA(Gln). ATP + L-Glutamate + tRNA(Gln) <=> AMP + Diphosphate + L-Glutamyl-tRNA(Gln) (R03651, EC 6.1.1.24). Catalysed by nondiscriminating glutamyl-tRNA synthetase: gltX (SPN994038_18180).
* Glutaminyl-tRNA => L-Glutamyl-tRNA(Gln). Glutaminyl-tRNA + L-Glutamate + Orthophosphate + ADP <=> L-Glutamyl-tRNA(Gln) + L-Glutamine + ATP + H2O (R03905, EC 6.3.5.7). Catalysed by aspartyl-tRNA(Asn)/glutamyl-tRNA(Gln) amidotransferase subunit A: gatA; aspartyl-tRNA(Asn)/glutamyl-tRNA(Gln) amidotransferase subunit B: gatB; aspartyl-tRNA(Asn)/glutamyl-tRNA(Gln) amidotransferase subunit C: gatC.
* Glycine => Glycyl-tRNA(Gly). ATP + Glycine + tRNA(Gly) <=> AMP + Diphosphate + Glycyl-tRNA(Gly) (R03654, EC 6.1.1.14). Catalysed by glycyl-tRNA synthetase alpha chain: glyQ (SPN994038_12860); glycyl-tRNA synthetase beta chain: glyS (SPN994038_12850).
* L-Histidine => L-Histidyl-tRNA(His). ATP + L-Histidine + tRNA(His) <=> AMP + Diphosphate + L-Histidyl-tRNA(His) (R03655, EC 6.1.1.21). Catalysed by histidyl-tRNA synthetase: hisS (SPN994038_18670).
* L-Isoleucine => L-Isoleucyl-tRNA(Ile). ATP + L-Isoleucine + tRNA(Ile) <=> AMP + Diphosphate + L-Isoleucyl-tRNA(Ile) (R03656, EC 6.1.1.5). Catalysed by isoleucyl-tRNA synthetase: ileS (SPN994038_14430).
* L-Leucine => L-Leucyl-tRNA. ATP + L-Leucine + tRNA(Leu) <=> AMP + Diphosphate + L-Leucyl-tRNA (R03657, EC 6.1.1.4). Catalysed by leucyl-tRNA synthetase: leuS (SPN994038_02700).
* L-Lysine => L-Lysyl-tRNA. ATP + L-Lysine + tRNA(Lys) <=> AMP + Diphosphate + L-Lysyl-tRNA (R03658, EC 6.1.1.6). Catalysed by lysyl-tRNA synthetase, class II: lysS (SPN994038_06360).
* L-Methionine => L-Methionyl-tRNA. ATP + L-Methionine + tRNA(Met) <=> AMP + Diphosphate + L-Methionyl-tRNA (R03659, EC 6.1.1.10). Catalysed by methionyl-tRNA synthetase: metG (SPN994038_07030).
* L-Methionyl-tRNA + 10-Formyltetrahydrofolate <=> Tetrahydrofolate + N-Formylmethionyl-tRNA (R03940, EC 2.1.2.9). Catalysed by methionyl-tRNA formyltransferase: fmt (SPN994038_15130).
* L-Phenylalanine => L-Phenylalanyl-tRNA(Phe). ATP + L-Phenylalanine + tRNA(Phe) <=> AMP + Diphosphate + L-Phenylalanyl-tRNA(Phe) (R03660, EC 6.1.1.20). Catalysed by phenylalanyl-tRNA synthetase alpha chain: pheS (SPN994038_05220); phenylalanyl-tRNA synthetase beta chain: pheT (SPN994038_05240).
* L-Proline => L-Prolyl-tRNA(Pro). ATP + L-Proline + tRNA(Pro) <=> AMP + Diphosphate + L-Prolyl-tRNA(Pro) (R03661, EC 6.1.1.15). Catalysed by prolyl-tRNA synthetase: proS (SPN994038_02780).
* L-Serine => L-Seryl-tRNA(Ser). ATP + L-Serine + tRNA(Ser) <=> AMP + Diphosphate + L-Seryl-tRNA(Ser) (R03662, EC 6.1.1.11). Catalysed by seryl-tRNA synthetase: serS (SPN994038_03920).
* L-Threonine => L-Threonyl-tRNA(Thr). ATP + L-Threonine + tRNA(Thr) <=> AMP + Diphosphate + L-Threonyl-tRNA(Thr) (R03663, EC 6.1.1.3). Catalysed by threonyl-tRNA synthetase: thrS (SPN994038_14190).
* L-Tryptophan => L-Tryptophanyl-tRNA(Trp). ATP + L-Tryptophan + tRNA(Trp) <=> AMP + Diphosphate + L-Tryptophanyl-tRNA(Trp) (R03664, EC 6.1.1.2). Catalysed by tryptophanyl-tRNA synthetase: trsA (SPN994038_19630).
* L-Valine => L-Valyl-tRNA(Val). ATP + L-Valine + tRNA(Val) <=> AMP + Diphosphate + L-Valyl-tRNA(Val) (R03665, EC 6.1.1.9). Catalysed by valyl-tRNA synthetase: valS (SPN994038_05120).
* L-Aspartate => L-Aspartyl-tRNA(Asp). tRNA(Asp) + L-Aspartate + ATP <=> L-Aspartyl-tRNA(Asp) + Diphosphate + AMP (R05577, EC 6.1.1.12). Catalysed by aspartyl-tRNA synthetase: aspS (SPN994038_18600).
* L-Glutamate => L-Glutamyl-tRNA(Glu). tRNA(Glu) + L-Glutamate + ATP <=> L-Glutamyl-tRNA(Glu) + Diphosphate + AMP (R05578, EC 6.1.1.24). Catalysed by nondiscriminating glutamyl-tRNA synthetase: gltX.
* L-Serine => L-Seryl-tRNA(Sec). ATP + L-Serine + tRNA(Sec) <=> AMP + Diphosphate + L-Seryl-tRNA(Sec) (R08218, EC 6.1.1.11). Catalysed by seryl-tRNA synthetase: serS.

Other genes on the map
* tRNA-Ala-1: tRNA-Ala [K14218]
* tRNA-Ala-2: tRNA-Ala [K14218]
* tRNA-Ala-3: tRNA-Ala [K14218]
* tRNA-Ala-4: tRNA-Ala [K14218]
* tRNA-Arg-1: tRNA-Arg [K14219]
* tRNA-Arg-2: tRNA-Arg [K14219]
* tRNA-Arg-3: tRNA-Arg [K14219]
* tRNA-Arg-4: tRNA-Arg [K14219]
* tRNA-Arg-5: tRNA-Arg [K14219]
* tRNA-Asn-1: tRNA-Asn [K14220]
* tRNA-Asn-2: tRNA-Asn [K14220]
* tRNA-Asp-1: tRNA-Asp [K14221]
* tRNA-Asp-2: tRNA-Asp [K14221]
* tRNA-Cys: tRNA-Cys [K14222]
* tRNA-Gln-1: tRNA-Gln [K14223]
* tRNA-Gln-2: tRNA-Gln [K14223]
* tRNA-Glu-1: tRNA-Glu [K14224]
* tRNA-Glu-2: tRNA-Glu [K14224]
* tRNA-Glu-3: tRNA-Glu [K14224]
* tRNA-Glu-4: tRNA-Glu [K14224]
* tRNA-Glu-5: tRNA-Glu [K14224]
* tRNA-Gly-1: tRNA-Gly [K14225]
* tRNA-Gly-2: tRNA-Gly [K14225]
* tRNA-Gly-3: tRNA-Gly [K14225]
* tRNA-Gly-4: tRNA-Gly [K14225]
* tRNA-His: tRNA-His [K14226]
* tRNA-Ile-1: tRNA-Ile [K14227]
* tRNA-Ile-2: tRNA-Ile [K14227]
* tRNA-Leu-1: tRNA-Leu [K14228]
* tRNA-Leu-2: tRNA-Leu [K14228]
* tRNA-Leu-3: tRNA-Leu [K14228]
* tRNA-Leu-4: tRNA-Leu [K14228]
* tRNA-Leu-5: tRNA-Leu [K14228]
* tRNA-Leu-6: tRNA-Leu [K14228]
* tRNA-Lys-1: tRNA-Lys [K14229]
* tRNA-Lys-2: tRNA-Lys [K14229]
* tRNA-Lys-3: tRNA-Lys [K14229]
* tRNA-Met-1: tRNA-Met [K14230]
* tRNA-Met-2: tRNA-Met [K14230]
* tRNA-Met-3: tRNA-Met [K14230]
* tRNA-Met-4: tRNA-Met [K14230]
* tRNA-Phe-1: tRNA-Phe [K14231]
* tRNA-Phe-2: tRNA-Phe [K14231]
* tRNA-Pro-1: tRNA-Pro [K14232]
* tRNA-Pro-2: tRNA-Pro [K14232]
* tRNA-Ser-1: tRNA-Ser [K14233]
* tRNA-Ser-2: tRNA-Ser [K14233]
* tRNA-Ser-3: tRNA-Ser [K14233]
* tRNA-Ser-4: tRNA-Ser [K14233]
* tRNA-Thr-1: tRNA-Thr [K14234]
* tRNA-Thr-2: tRNA-Thr [K14234]
* tRNA-Thr-3: tRNA-Thr [K14234]
* tRNA-Trp: tRNA-Trp [K14235]
* tRNA-Tyr-1: tRNA-Tyr [K14236]
* tRNA-Tyr-2: tRNA-Tyr [K14236]
* tRNA-Val-1: tRNA-Val [K14237]
* tRNA-Val-2: tRNA-Val [K14237]
* tRNA-Val-3: tRNA-Val [K14237]
